AGORA2 Escherichia coli M605: Pyruvate metabolism
Organism: Escherichia coli M605
35 reactions and 81 genes.

1. S-(2-Hydroxyacyl)glutathione hydrolase (2HAGH)
   H2O + S-(2-Hydroxyacyl)glutathione <-> 2-Hydroxy carboxylate + Reduced glutathione  (cytosol)
   Genes: WP_001305312.1

2. Lactoylglutathione Lyase (LGTHL), EC 4.4.1.5
   Reduced glutathione + methylglyoxal -> (R)-S-lactoylglutathionate(1-)  (cytosol)
   Genes: WP_001237802.1 or ECIG_RS16295

3. Hydroxyacylglutathione Hydrolase (GLYOX), EC 3.1.2.6
   H2O + (R)-S-lactoylglutathionate(1-) -> Reduced glutathione + H+ + D-lactate  (cytosol)
   Genes: (WP_001052747.1 or ECIG_RS24025) or WP_001305312.1

4. D-Lactate dehydrogenase irreversible (D_LACD), EC 1.1.2.4, 1.1.2.5
   2 Ferricytochrome c + D-lactate -> 2 Ferrocytochrome C + 2 H+ + Pyruvate  (cytosol)
   Genes: ECIG_RS18070 or WP_000097376.1 or ECIG_RS13400

5. 2-aceto-2-hydroxybutanoate synthase (ACHBS), EC 2.2.1.6
   2-Oxobutanoate + H+ + Pyruvate -> (S)-2-Aceto-2-hydroxybutanoate + CO2  (cytosol)
   Genes: WP_000168498.1 or WP_000753314.1

6. 4-hydroxy-2-oxohexanoate pyruvate-lyase (propanal-forming) (HOHPL)
   Propanal + Pyruvate <-> 4-Hydroxy-2-oxohexanoate  (cytosol)
   Genes: ECIG_RS23325 or WP_001013509.1

7. D-Lactate Dehydrogenase (LDH_D), EC 1.1.1.28
   D-lactate + NAD+ <-> H+ + NADH + Pyruvate  (cytosol)
   Genes: (WP_000097376.1 or ECIG_RS13400 or ECIG_RS18070) or (ECIG_RS13400 or WP_000097376.1 or ECIG_RS18070)

8. pyruvate formate lyase (PFL), EC 2.3.1.54
   CoA + Pyruvate -> Acetyl-CoA + Formate  (cytosol)
   Genes: (ECIG_RS08135 or ECIG_RS20970 or ECIG_RS03940) or (ECIG_RS20965 or ECIG_RS03935 or ECIG_RS20390)

9. acetaldehyde dehydrogenase (acetylating) (ACALD), EC 1.2.1.10
   Acetaldehyde + CoA + NAD+ <-> Acetyl-CoA + H+ + NADH  (cytosol)
   Genes: ECIG_RS18600 or ECIG_RS11905 or WP_000044304.1

10. Acetyl-CoA:carbon-dioxide ligase (ADP-forming) (ACCOACL), EC 6.4.1.2
   Acetyl-CoA + Carboxybiotin-carboxyl-carrier protein -> Holocarboxylase (biotin covalent bound to Lys residue of apoC) + Malonyl-CoA  (cytosol)
   Genes: ECIG_RS24230 and ECIG_RS12525

11. Pyruvate-flavodoxin oxidoreductase (EC 1.2.7.-) (POR4), EC 1.2.7.1
   Acetyl-CoA + CO2 + Reduced ferredoxin <-> CoA + Oxidized ferredoxin + H+ + Pyruvate  (cytosol)
   Genes: ECIG_RS18085

12. pyruvate oxidase (POX), EC 1.2.2.2
   H2O + Pyruvate + Ubiquinone-8 -> Acetate + CO2 + Ubiquinol-8  (cytosol)
   Genes: ECIG_RS20530

13. acetate kinase (ACKr), EC 2.7.2.1
   Acetate + ATP <-> Acetyl phosphate + ADP  (cytosol)
   Genes: (ECIG_RS08130 or WP_000095707.1 or ECIG_RS12620) or ECIG_RS08130

14. acylphosphatase (2) (ACYP_2), EC 3.6.1.7
   Acetyl phosphate + H2O -> Acetate + H+ + phosphate  (cytosol)
   Genes: ECIG_RS20100

15. Pyrophosphate:acetate phosphotransferase (PPIACPT)
   Acetate + Diphosphate -> Acetyl phosphate + phosphate  (cytosol)
   Genes: WP_000037982.1 or ECIG_RS23435 or ECIG_RS22520 or ECIG_RS04575 or WP_000240546.1 or WP_000428629.1 or WP_000855408.1 or ECIG_RS01375 or WP_000661636.1

16. phosphotransacetylase (PTAr), EC 2.3.1.8
   Acetyl-CoA + phosphate <-> Acetyl phosphate + CoA  (cytosol)
   Genes: WP_000584522.1 or ECIG_RS12615 or WP_000086709.1

17. pyruvate oxidase (PYROX), EC 1.2.3.3
   H+ + O2 + phosphate + Pyruvate -> Acetyl phosphate + CO2 + Hydrogen peroxide  (cytosol)
   Genes: WP_000815371.1

18. Formate-hydrogen lyase (FHL), EC 1.2.1.2, 1.12.1.2
   Formate + H+ -> CO2 + Hydrogen  (cytosol)

19. D-lactate dehydrogenase (LDH_D2), EC 1.1.2.4
   D-lactate + Ubiquinone-8 -> Pyruvate + Ubiquinol-8  (cytosol)
   Genes: ECIG_RS18070 or ECIG_RS13400 or WP_000097376.1

20. L-Citramalyl-CoA hydro-lyase (3SCITMCOAHL)
   (3S)-citramalyl-CoA(5-) <-> H2O + itaconyl-CoA(5-)  (cytosol)
   Genes: ECIG_RS05310

21. aldehyde dehydrogenase (aminoacetaldehyde, nad[c]) (AACGLYDH), EC 1.2.1.3
   Aminoacetaldehyde + H2O + NAD+ <-> Glycine + 2 H+ + NADH  (cytosol)
   Genes: WP_000153502.1 or WP_000115933.1 or WP_001075696.1

22. (R)-Acetoin racemase (ACTNR)
   (R)-Acetoin <-> (S)-Acetoin  (cytosol)
   Genes: WP_000816280.1 or ECIG_RS06860

23. (S)-alpha-hydroxyglutarate dehydrogenase (AHGDH)
   NAD+ + (S)-2-Hydroxyglutarate <-> 2-Oxoglutarate + H+ + NADH  (cytosol)
   Genes: WP_001385465.1

24. 2-Oxogluterate synthase (AKGS), EC 1.2.4.2, 1.8.1.4, 2.3.1.61
   CO2 + NADH + Succinyl-CoA -> 2-Oxoglutarate + CoA + NAD+  (cytosol)
   Genes: (ECIG_RS02770 or WP_001312316.1 or ECIG_RS21715) or ECIG_RS02760 or (ECIG_RS02765 or ECIG_RS21710)

25. alcohol dehydrogenase (glycerol) (ALCD19), EC 1.1.1.1
   D-Glyceraldehyde + H+ + NADH <-> Glycerol + NAD+  (cytosol)
   Genes: ECIG_RS05835 or WP_001058802.1 or ECIG_RS18600 or ECIG_RS17795 or ECIG_RS21900 or ECIG_RS23425 or WP_000234742.1 or WP_000737374.1 or ECIG_RS01310 or WP_001385631.1

26. Dihydroxyacetone phosphotransferase (DHAPT), EC 2.7.1.121
   glycerone + Phosphoenolpyruvate -> Dihydroxyacetone phosphate + Pyruvate  (cytosol)
   Genes: (ECIG_RS01095 or ECIG_RS18830) or (ECIG_RS01095 or ECIG_RS18830) or (ECIG_RS01095 or ECIG_RS18830) or (ECIG_RS18825 or ECIG_RS01090) or (ECIG_RS18830 or ECIG_RS01095) or (ECIG_RS18820 or ECIG_RS01085)

27. Methylglyoxal Synthase (MGSA), EC 4.2.3.3
   Dihydroxyacetone phosphate -> methylglyoxal + phosphate  (cytosol)
   Genes: WP_001295939.1 or ECIG_RS20125

28. Lactaldehyde Dehydrogenase (LCADi), EC 1.2.1.22
   H2O + (S)-lactaldehyde + NAD+ -> 2 H+ + L-lactate + NADH  (cytosol)
   Genes: ECIG_RS18020

29. S lactate acetaldehyde lyase formate forming (LACL)
   L-lactate -> Acetaldehyde + Formate  (cytosol)
   Genes: ECIG_RS25375

30. L-Lactate dehydrogenase, irreversible (L_LACD)
   2 Ferricytochrome c + L-lactate -> 2 Ferrocytochrome C + 2 H+ + Pyruvate  (cytosol)
   Genes: ECIG_RS05760

31. L-Lactate dehydrogenase (ubiquinone) (L_LACD2), EC 1.1.2.3
   L-lactate + Ubiquinone-8 -> Pyruvate + Ubiquinol-8  (cytosol)
   Genes: ECIG_RS05760

32. L-Lactate dehydrogenase (menaquinone) (L_LACD3), EC 1.1.2.3
   L-lactate + Menaquinone 8 -> Menaquinol 8 + Pyruvate  (cytosol)
   Genes: ECIG_RS05760

33. Lactaldehyde reductase (glycolaldehyde) (LCAR2)
   glycolaldehyde + H+ + NADH <-> 1,2-Ethanediol + NAD+  (cytosol)
   Genes: ECIG_RS09960 or WP_001350150.1

34. Malic Enzyme (NADP) (ME2), EC 1.1.1.40
   L-malate + NADP+ -> CO2 + NADPH + Pyruvate  (cytosol)
   Genes: ECIG_RS11865 or WP_000342669.1

35. phosphoenolpyruvate carboxylase (PPC), EC 4.1.1.31
   CO2 + H2O + Phosphoenolpyruvate -> H+ + Oxaloacetate + phosphate  (cytosol)
   Genes: WP_001005583.1 or ECIG_RS03915

Genes: WP_001305312.1, ECIG_RS05310, WP_000153502.1, WP_000115933.1, WP_001075696.1, ECIG_RS18600, ECIG_RS11905, WP_000044304.1, ECIG_RS24230, ECIG_RS12525, WP_000168498.1, WP_000753314.1, ECIG_RS08130, WP_000095707.1, ECIG_RS12620, WP_000816280.1, ECIG_RS06860, ECIG_RS20100, WP_001385465.1, ECIG_RS02770, WP_001312316.1, ECIG_RS21715, ECIG_RS02760, ECIG_RS02765, ECIG_RS21710, ECIG_RS05835, WP_001058802.1, ECIG_RS17795, ECIG_RS21900, ECIG_RS23425, WP_000234742.1, WP_000737374.1, ECIG_RS01310, WP_001385631.1, ECIG_RS01095, ECIG_RS18830, ECIG_RS18825, ECIG_RS01090, ECIG_RS18820, ECIG_RS01085, ECIG_RS18070, WP_000097376.1, ECIG_RS13400, WP_001052747.1, ECIG_RS24025, ECIG_RS23325, WP_001013509.1, ECIG_RS25375, ECIG_RS18020, ECIG_RS09960, WP_001350150.1, WP_001237802.1, ECIG_RS16295, ECIG_RS05760, ECIG_RS11865, WP_000342669.1, WP_001295939.1, ECIG_RS20125, ECIG_RS08135, ECIG_RS20970, ECIG_RS03940, ECIG_RS20965, ECIG_RS03935, ECIG_RS20390, ECIG_RS18085, ECIG_RS20530, WP_001005583.1, ECIG_RS03915, WP_000037982.1, ECIG_RS23435, ECIG_RS22520, ECIG_RS04575, WP_000240546.1, WP_000428629.1, WP_000855408.1, ECIG_RS01375, WP_000661636.1, WP_000584522.1, ECIG_RS12615, WP_000086709.1, WP_000815371.1